polyhydroxybutanoate biosynthesis in an organism or community that the file does not name
Subsystem of filtered-Reactions.tbl (DriesClose/Validation-PaRMMoSaHN), a genome-scale metabolic model of an organism or community that the file does not name. It holds 11 reactions and 5 genes.

reaction | equation | compartment | EC | gene rule | PMID
Acetyl-CoA:acetyl-CoA C-acetyltransferase | 2 Acetyl-CoA ⇌ CoA + Acetoacetyl-CoA | cytosol | 2.3.1.16, 2.3.1.9 | EGBHEG_13825 or EGBHEG_24725 | -
(R)-3-Hydroxybutanoyl-CoA:NADP+ oxidoreductase | H+ + NADPH + Acetoacetyl-CoA → NADP + (R)-3-Hydroxybutanoyl-CoA | cytosol | 1.1.1.36 | EGBHEG_13650 or EGBHEG_13680 | -
(S)-3-Hydroxybutanoyl-CoA:NADP+ oxidoreductase | 2 H+ + NADPH + Acetoacetyl-CoA → NADP + 3-Hydroxybutanoyl-CoA | cytosol | 1.1.1.157 | EGBHEG_13650 or EGBHEG_13680 or EGBHEG_23535 | -
3_Hydroxybutyryl_CoA_reductase | NAD + M_3_Hydroxybutyryl_CoA ⇌ 2 H+ + NADH + Acetoacetyl-CoA | cytosol | 1.1.1.36 | EGBHEG_13650 or EGBHEG_13680 | -
butanoyl-CoA:acetyl-CoA C-butanoyltransferase | Acetyl-CoA + Butyryl-CoA ⇌ CoA + 3-Oxohexanoyl-CoA | cytosol | 2.3.1.9, 2.3.1.16 | EGBHEG_13825 or EGBHEG_24725 | -
(3R)-3-Hydroxyacyl-CoA:NADP+ oxidoreductase | H+ + NADPH + 3-Oxohexanoyl-CoA ⇌ NADP + (R)-Hydroxyhexanoyl-CoA | cytosol | 1.1.1.36 | EGBHEG_13650 or EGBHEG_13680 | -
(3R)-3-Hydroxyacyl-CoA:NADP+ oxidoreductase | NADP + (R)-3-Hydroxyacyl-CoA ⇌ H+ + NADPH + 3-Oxoacyl-CoA | cytosol | 1.1.1.36 | EGBHEG_13650 or EGBHEG_13680 | -
(3R)-3-Hydroxyacyl-CoA:NADP+ oxidoreductase | H+ + NADPH + 3-Oxodecanoyl-CoA ⇌ NADP + (R)-Hydroxydecanoyl-CoA | cytosol | 1.1.1.36 | EGBHEG_13650 or EGBHEG_13680 | -
(R)-Hydroxyacyl-CoA:NADP oxidoreductase | H+ + NADPH + 3-Oxododecanoyl-CoA ⇌ NADP + (R)-3-Hydroxydodecanoyl-CoA | cytosol | 1.1.1.36 | EGBHEG_13650 or EGBHEG_13680 | -
(3R)-3-Hydroxyacyl-CoA:NADP+ oxidoreductase | H+ + NADPH + 3-Oxotetradecanoyl-CoA ⇌ NADP + (R)-3-hydroxytetradecanoyl-coa | cytosol | 1.1.1.36 | EGBHEG_13650 or EGBHEG_13680 | -
(3R)-3-Hydroxyacyl-CoA:NADP+ oxidoreductase | H+ + NADPH + 3-Oxooctanoyl-CoA ⇌ NADP + (R)-Hydroxyoctanoyl-CoA | cytosol | 1.1.1.36 | EGBHEG_13650 or EGBHEG_13680 | -

Genes: EGBHEG_13825, EGBHEG_24725, EGBHEG_13650, EGBHEG_13680, EGBHEG_23535